One subsystem of filtered-Reactions.tbl (DriesClose/Validation-PaRMMoSaHN), a genome-scale metabolic model of an organism or community that the file does not name: 3 reactions and 1 gene.

- 2 S-Adenosyl-L-methionine + UroporphyrinogenIII ⇌ H+ + 2 S-Adenosyl-homocysteine + Precorrin 2 in the cytosol. S-Adenosyl-L-methionine:uroporphyrin-III C-methyltransferase (EC 2.1.1.107), encoded by EGBHEG_20125. KEGG R03194; MetaNetX MNXR105137.
- S-Adenosyl-L-methionine + UroporphyrinogenIII ⇌ H+ + S-Adenosyl-homocysteine + Precorrin 1 in the cytosol. S-adenosyl-L-methionine:uroporphyrinogen-III C-methyltransferase (EC 2.1.1.107), encoded by EGBHEG_20125. KEGG R07237; MetaNetX MNXR110922.
- S-Adenosyl-L-methionine + Precorrin 1 ⇌ S-Adenosyl-homocysteine + Precorrin 2 in the cytosol. S-adenosyl-L-methionine:precorrin-1 C-methyltransferase (EC 2.1.1.107), encoded by EGBHEG_20125. KEGG R07238; MetaNetX MNXR110923.

Subsystem: factor 430 biosynthesis